AGORA2 Streptococcus parasanguinis ATCC 15912: CoA synthesis
Organism: Streptococcus parasanguinis ATCC 15912
10 reactions and 11 genes.

1. 2 dehydropantoate formaldehyde lyase 3 methyl 2 oxobutanoate forming (2DHPL)
   2-Dehydropantoate <=> 3-methyl-2-oxobutanoate + formaldehyde  (cytosol)
   Genes: purH [HMPREF0833_RS07505]
   MetaNetX MNXR7147

2. acyl-carrier protein synthase (ACPS1), EC 2.7.8.7
   apoprotein + Coenzyme A => acyl carrier protein + proton + adenosine 3,5-bismonophosphate(4-)  (cytosol)
   Genes: acpS [HMPREF0833_RS05430] or (ppdK [HMPREF0833_RS03540] or ppdK [WP_013903736.1])
   MetaNetX MNXR81542

3. 2 dehydropantoate 2 reductase (DPRr), EC 1.1.1.169
   2-Dehydropantoate + proton + Nicotinamide adenine dinucleotide phosphate - reduced <=> Nicotinamide adenine dinucleotide phosphate + (R)-Pantoate  (cytosol)
   Genes: (ilvC [WP_003010246.1] or ilvC [HMPREF0833_RS09600]) or HMPREF0833_RS07530 [WP_013904396.1] or HMPREF0833_RS07530 [WP_013904396.1]
   MetaNetX MNXR1788

4. Pantothenate Kinase (PNTK), EC 2.7.1.33
   ATP + (R)-Pantothenate => D-4-Phosphopantothenate + ADP + proton  (cytosol)
   Genes: 760570.3.691_7.peg
   Rhea 16376; KEGG R03018; MetaNetX MNXR103050

5. Phosphopantothenate-Cysteine Ligase (PPNCL3), EC 6.3.2.-, 6.3.2.5
   D-4-Phosphopantothenate + ATP + L-cysteine => N-((R)-4-Phosphopantothenoyl)-L-cysteine + AMP + proton + Diphosphate  (cytosol)
   Genes: HMPREF0833_RS02345
   Rhea 25159; KEGG R04230; MetaNetX MNXR103120

6. Phosphopantothenoylcysteine Decarboxylase (PPCDC), EC 4.1.1.36
   N-((R)-4-Phosphopantothenoyl)-L-cysteine + proton => Carbon dioxide + Pantetheine 4-phosphate  (cytosol)
   Genes: 760570.3.883.peg
   Rhea 16796; KEGG R03269; MetaNetX MNXR103098

7. Phosphopantetheine Adenylyltransferase (Ec 2.7.7.3) (PTPAT)
   ATP + proton + Pantetheine 4-phosphate => Dephospho-CoA + Diphosphate  (cytosol)
   Genes: 760570.3.1294_15.peg
   MetaNetX MNXR4514

8. Dephospho Coenzyme A Kinase (DPCOAK), EC 2.7.1.24
   ATP + Dephospho-CoA => ADP + Coenzyme A + proton  (cytosol)
   Genes: 760570.3.375_12.peg
   Rhea 18248; KEGG R00130; MetaNetX MNXR97762

9. ATP:Pantothenate 4-Phosphotransferase (r0578), EC 2.7.1.33
   ATP + pantetheine <=> ADP + proton + Pantetheine 4-phosphate  (cytosol)
   Genes: 760570.3.691_7.peg
   MetaNetX MNXR5843

10. (R)-4-Phosphopantothenate:L-Cysteine Ligase Ec:6.3.2.5 (r0671)
   D-4-Phosphopantothenate + CTP + L-cysteine => N-((R)-4-Phosphopantothenoyl)-L-cysteine + CMP + proton + Diphosphate  (cytosol)
   Genes: 760570.3.882.peg
   MetaNetX MNXR4400